Ubiquinone and other terpenoid-quinone biosynthesis in Lactobacillus iners LactinV 03V1 b
Subsystem of AGORA2 Lactobacillus iners LactinV 03V1 b, a genome-scale metabolic model of Lactobacillus iners LactinV 03V1 b, version 2.01. It holds 12 reactions.
Reactions are grouped by the subsystem they have in other AGORA2 strains.

1. Hydroxybenzoate octaprenyltransferase, EC 2.5.1.39
   4-hydroxybenzoate + all-trans-Octaprenyl diphosphate -> 3-Octaprenyl-4-hydroxybenzoate + Diphosphate  (cytoplasm)

2. Octaprenyl-hydroxybenzoate decarboxylase, EC 4.1.1.-
   3-Octaprenyl-4-hydroxybenzoate + proton -> 2-Octaprenylphenol + Carbon dioxide  (cytoplasm)

3. 2-Octaprenylphenol hydroxylase (anaerobic)
   2-Octaprenylphenol + 2 ATP + 3 Water + Nicotinamide adenine dinucleotide -> 2-Octaprenyl-6-hydroxyphenol + 2 ADP + 3 proton + Nicotinamide adenine dinucleotide - reduced + 2 hydrogenphosphate  (cytoplasm)

4. 2-octaprenyl-6-hydroxyphenol methylase, EC 2.1.1.222, 2.1.1.64
   2-Octaprenyl-6-hydroxyphenol + S-Adenosyl-L-methionine -> 2-Octaprenyl-6-methoxyphenol + S-Adenosyl-L-homocysteine + proton  (cytoplasm)

5. 2-octaprenyl-6-methoxyphenol hydroxylase (anaerobic), EC 1.14.13.-
   2-Octaprenyl-6-methoxyphenol + 2 ATP + 3 Water + Nicotinamide adenine dinucleotide -> 2-Octaprenyl-6-methoxy-1,4-benzoquinol + 2 ADP + 3 proton + Nicotinamide adenine dinucleotide - reduced + 2 hydrogenphosphate  (cytoplasm)

6. 2-Octaprenyl-6-methoxy-benzoquinol methylase, EC 2.1.1.201
   2-Octaprenyl-6-methoxy-1,4-benzoquinol + S-Adenosyl-L-methionine -> 2-Octaprenyl-3-methyl-6-methoxy- 1,4-benzoquinol + S-Adenosyl-L-homocysteine + proton  (cytoplasm)

7. 2-Octaprenyl-3-methyl-6-methoxy-1,4-benzoquinol hydroxylase (anaerobic), EC 1.14.13.-
   2-Octaprenyl-3-methyl-6-methoxy- 1,4-benzoquinol + 2 ATP + 3 Water + Nicotinamide adenine dinucleotide -> 2-Octaprenyl-3-methyl-5-hydroxy-6-methoxy-1,4-benzoquinol + 2 ADP + 3 proton + Nicotinamide adenine dinucleotide - reduced + 2 hydrogenphosphate  (cytoplasm)

8. 3-Dimethylubiquinonol 3-methyltransferase, EC 2.1.1.64
   2-Octaprenyl-3-methyl-5-hydroxy-6-methoxy-1,4-benzoquinol + S-Adenosyl-L-methionine -> S-Adenosyl-L-homocysteine + proton + Ubiquinol-8  (cytoplasm)

9. S-adenosylmethione:2-demthylmenaquinone methyltransferase (menaquinone 7), reversed, EC 2.1.1.163
   S-Adenosyl-L-homocysteine + proton + Menaquinone 7 -> 2-Demethylmenaquinone 7 + S-Adenosyl-L-methionine  (cytoplasm)

10. 1,4-dihydroxy-2-naphthoate polyprenyltransferase, EC 2.5.1.74
   2-Demethylmenaquinone 7 + Carbon dioxide + Nicotinamide adenine dinucleotide - reduced + Diphosphate -> 1,4-Dihydroxy-2-naphthoate + all-trans-Heptaprenyl diphosphate + Nicotinamide adenine dinucleotide  (cytoplasm)

11. 1,4-dihydroxy-2-naphthoate octaprenyltransferase, EC 2.5.1.74
   1,4-Dihydroxy-2-naphthoate + proton + all-trans-Octaprenyl diphosphate -> 2-Demethylmenaquinol 8 + Carbon dioxide + Diphosphate  (cytoplasm)

12. S-adenosylmethione:2-demthylmenaquinole methyltransferase (menaquinone 8), EC 2.1.1.163
   2-Demethylmenaquinol 8 + S-Adenosyl-L-methionine -> S-Adenosyl-L-homocysteine + proton + Menaquinol 8  (cytoplasm)